One subsystem of 2702.495 (emmamglass/bacterialvaginosis_interactions), a genome-scale metabolic model of Gardnerella vaginalis: 3 reactions and 2 genes.
The model file names no subsystems; reactions are grouped by the subsystem or pathway that their identifiers have in BiGG, VMH, KEGG or MetaCyc, so a group may be only a fragment of its pathway.
Identifiers like lagg:B0E33_10030 are KEGG genes, often of other species, which seem to stand in for this genome's matching genes.

- Nitrobenzol + NADPH + H+ ⇌ Nitrosobenzene + H2O + NADP in the cytosol. nitrosobenzene:NADP+ oxidoreductase (EC 1.7.1.-), encoded by ag:AAK26512.
- NADPH + H+ + Nitrosobenzene ⇌ N-Hydroxyarylamine + NADP in the cytosol. hydroxylaminobenzene:NADP+ oxidoreductase (EC 1.7.1.-), encoded by ag:AAK26512.
- Benzamide + H2O → Benzoate + NH3 in the cytosol. Acylamide aminohydrolase (EC 3.5.1.4), encoded by lagg:B0E33_10030.

Genes: ag:AAK26512, lagg:B0E33_10030

Subsystem: Aminobenzoate degradation